Fructose and mannose metabolism in Escherichia coli 10 0821
Subsystem of AGORA2 Escherichia coli 10 0821, a genome-scale metabolic model of Escherichia coli 10 0821, version 2.01. It holds 33 reactions and 55 genes.

reaction | equation | compartment | EC | gene rule | PMID
Alditol:NADP+ 1-oxidoreductase | Glycitol + NADP+ <=> Aldose + H+ + NADPH | cytosol | - | WP_001186359.1 | -
Alditol:NAD+ 1-oxidoreductase | Glycitol + NAD+ <=> Aldose + H+ + NADH | cytosol | - | WP_001186359.1 | -
alpha-D-Glucose:NADP+ 1-oxidoreductase | NADP+ + D-glucitol <=> D-glucose + H+ + NADPH | cytosol | - | WP_001186359.1 | -
xylose isomerase | D-glucose <=> D-Fructose | cytosol | 5.3.1.5 | (BD73_RS00310 or WP_001149589.1) or (WP_000789986.1 or BD73_RS01835) | -
D-Fructose 2-phosphate phosphatase | beta-D-Fructose 2-phosphate + H2O <=> D-Fructose + H+ + phosphate | cytosol | - | WP_001302045.1 | -
Hexokinase (D-Fructose:ATP) | ATP + D-Fructose => ADP + D-Fructose 6-phosphate + H+ | cytosol | 2.7.1.1, 2.7.1.4 | - | -
ADP:D-fructose-6-phosphate 1-phosphotransferase | ADP + D-Fructose 6-phosphate <=> AMP + D-Fructose 1,6-bisphosphate + H+ | cytosol | - | WP_000621641.1 | -
mannitol-1-phosphate 5-dehydrogenase | D-Mannitol 1-phosphate + NAD+ <=> D-Fructose 6-phosphate + H+ + NADH | cytosol | 1.1.1.17 | (WP_071525045.1 or BD73_RS04325 or WP_000645404.1) or (BD73_RS04325 or WP_000645404.1 or WP_071525045.1) | -
Mannose-6-Phosphate Isomerase | D-Mannose 6-phosphate <=> D-Fructose 6-phosphate | cytosol | 5.3.1.8 | WP_001170658.1 or BD73_RS11280 or BD73_RS13460 or BD73_RS11105 | -
sorbitol-6-phosphate dehydrogenase | NAD+ + D-Sorbitol 6-phosphate <=> D-Fructose 6-phosphate + H+ + NADH | cytosol | 1.1.1.140 | (WP_001195421.1 or BD73_RS08100 or BD73_RS01860) or (WP_001195421.1 or BD73_RS08100 or BD73_RS01860) | -
Ketohexokinase | ATP + D-Fructose => ADP + D-Fructose 1-phosphate + H+ | cytosol | 2.7.1.3 | BD73_RS03305 | -
D-Fructose 1-Phosphate D-Glyceraldehyde-3-Phosphate-Lyase | D-Fructose 1-phosphate <=> Dihydroxyacetone phosphate + D-Glyceraldehyde | cytosol | 4.1.2.13 | (BD73_RS06965 or BD73_RS28270) or WP_000440775.1 | -
L-fuculose 1-phosphate aldolase | L-Fuculose 1-phosphate <=> Dihydroxyacetone phosphate + (S)-lactaldehyde | cytosol | 4.1.2.17 | BD73_RS07625 or BD73_RS06075 | -
Rhamnulose-1-phosphate aldolase | L-Rhamnulose 1-phosphate <=> Dihydroxyacetone phosphate + (S)-lactaldehyde | cytosol | 4.1.2.19 | WP_001179721.1 or BD73_RS02600 | -
Triokinase | ATP + D-Glyceraldehyde => ADP + Glyceraldehyde 3-phosphate + H+ | cytosol | 2.7.1.28 | WP_001301934.1 or WP_000706350.1 or BD73_RS19745 | -
alpha-D-mannosyl-3-phosphoglycerate phosphohydrolase | 2-(alpha-D-Mannosyl)-3-phosphoglycerate + H2O <=> H+ + 2(alpha-D-Mannosyl)-D-glycerate + phosphate | cytosol | - | WP_001303848.1 | -
ATP:erythritol 4-phosphotransferase | ATP + Erythritol <=> ADP + D-Erythritol 4-phosphate | cytosol | - | BD73_RS02475 or WP_000136788.1 | -
Fructose-2, 6-Bisphosphate 2-Phosphatase | beta-D-fructofuranose 2,6-bisphosphate(4-) + H2O => D-Fructose 6-phosphate + phosphate | cytosol | 3.1.3.46 | BD73_RS19935 | -
L-fucose isomerase | L-fucose <=> L-fuculose | cytosol | 5.3.1.25 | BD73_RS07615 or WP_001033899.1 | -
L-fuculokinase | ATP + L-fuculose => ADP + L-Fuculose 1-phosphate + H+ | cytosol | 2.7.1.51 | WP_000808389.1 or BD73_RS07610 | -
Fucokinase | ATP + L-fucose => ADP + L-Fucose 1-phosphate + H+ | cytosol | 2.7.1.52 | WP_000091263.1 or BD73_RS10505 | -
Hexokinase (D-Mannose:ATP) | ATP + D-Mannose => ADP + H+ + D-Mannose 6-phosphate | cytosol | 2.7.1.1, 2.7.1.7 | - | -
Phosphomannomutase | D-Mannose 1-phosphate <=> D-Mannose 6-phosphate | cytosol | 5.4.2.8 | BD73_RS11290 | -
Mannose-1-Phosphate Guanylyltransferase (GDP) | GDP + H+ + D-Mannose 1-phosphate => GDP-alpha-D-mannose(2-) + phosphate | cytosol | 2.7.7.22 | (BD73_RS11280 or BD73_RS11105) or (BD73_RS11105 or BD73_RS11280) | -
GDP-D-Mannose Dehydratase | GDP-alpha-D-mannose(2-) => GDP-4-dehydro-6-deoxy-alpha-D-mannose(2-) + H2O | cytosol | 4.2.1.47 | WP_000048190.1 or BD73_RS11085 or WP_000169624.1 or BD73_RS11265 | -
GDP-L-Fucose Synthase | GDP-4-dehydro-6-deoxy-alpha-D-mannose(2-) + H+ + NADPH => GDP-L-fucose(2-) + NADP+ | cytosol | 1.1.1.271 | BD73_RS11090 or BD73_RS11270 | -
Alpha-galactosidase (EC 3.2.1.22) | H2O + mannotriose (beta-1,4) <=> D-Galactose + Melibiose | cytosol | 3.2.1.22 | BD73_RS01350 | -
mannitol 1 phosphatase | H2O + D-Mannitol 1-phosphate => D-Mannitol + phosphate | cytosol | - | BD73_RS17240 | -
L-rhamnose isomerase | L-Rhamnose <=> L-Rhamnulose | cytosol | 5.3.1.14 | (BD73_RS02595 or WP_001301857.1) or (BD73_RS02595 or WP_001301857.1) | -
rhamnulokinase | ATP + L-Rhamnulose => ADP + H+ + L-Rhamnulose 1-phosphate | cytosol | 2.7.1.5 | BD73_RS02590 or WP_000144081.1 | -
salicylaldehyde:NAD+ oxidoreductase | H2O + NAD+ + Salicylaldehyde <=> 2 H+ + NADH + Salicylic acid, o-Hydroxybenzoic acid | cytosol | - | BD73_RS04925 or WP_000799956.1 | -
L-sorbose 1-phosphate reductase | NADPH + L-Sorbose 1-phosphate <=> NADP+ + D-Sorbitol 6-phosphate | cytosol | 1.1.1.- | WP_000858545.1 or BD73_RS01885 | -
Xylitol:NADP+ oxidoreductase | NADP+ + xylitol <=> H+ + NADPH + aldehydo-D-xylose | cytosol | 1.1.1.179 | WP_001186359.1 | -